Lactobacillus acetotolerans strain UBA5511 (Tjmoutinho/Lactobacillus), a genome-scale metabolic model of Lactobacillus acetotolerans: subsystems with one or two reactions
The model file names no subsystems; reactions are grouped by the subsystem or pathway that their identifiers have in BiGG, VMH, KEGG or MetaCyc, so a group may be only a fragment of its pathway.

Methane metabolism
1. ATP:D-fructose-6-phosphate 1-phosphotransferase, EC 2.7.1.11
   ATP + D-fructose-6-phosphate <-> ADP + H+ + D-fructose-1,6-bisphosphate  (cytosol)
   Genes: 1600_._23_._peg_._538 or (1600_._23_._peg_._53 or 1600_._23_._peg_._54)
2. D-fructose-1,6-bisphosphate D-glyceraldehyde-3-phosphate-lyase (glycerone-phosphate-forming), EC 4.1.2.13
   D-fructose-1,6-bisphosphate <-> Glycerone-phosphate + Glyceraldehyde3-phosphate  (cytosol)
   Genes: 1600_._23_._peg_._1318

(aminomethyl)phosphonate degradation
1. diphosphate phosphohydrolase, EC 3.6.1.1
   H2O + PPi -> 2 Phosphate + H+  (cytosol)
   Genes: 1600_._23_._peg_._880

Vitamin B6 metabolism
1. D-erythrose 4-phosphate:NAD+ oxidoreductase, EC 1.2.1.72
   H2O + NAD + D-Erythrose4-phosphate -> NADH + 2 H+ + 4-Phosphoerythronate  (cytosol)
   Genes: 1600_._23_._peg_._8
2. Pyridoxal 5-phosphate synthase
   L-Glutamine + Glyceraldehyde3-phosphate + D-Ribulose5-phosphate -> 3 H2O + Phosphate + Pyridoxal phosphate + L-Glutamate + H+  (cytosol)

beta-Alanine metabolism
1. N-Acetyl-beta-alanine amidohydrolase, EC 3.5.1.21
   H2O + N-Acetyl-beta-alanine <-> Acetate + beta-Alanine  (cytosol)
   Genes: 1600_._23_._peg_._964

Phosphonate and phosphinate metabolism
1. CTP:ethanolamine-phosphate cytidylyltransferase, EC 2.7.7.14
   CTP + Ciliatine <-> PPi + H+ + CMPciliatine  (cytosol)
   Genes: 1600_._23_._peg_._1177

Ascorbate and aldarate metabolism
1. galactarate hydro-lyase (5-dehydro-4-deoxy-D-glucarate-forming), EC 4.2.1.42
   D-Mucic acid -> H2O + 5-Dehydro-4-deoxy-D-glucarate  (cytosol)
   Genes: 1600_._23_._peg_._891
2. rxn07493, EC 2.7.7.-, 2.7.7.69
   Phosphate + H+ + GDP-L-galactose <-> GDP + L-Galactose 1-phosphate  (cytosol)
   Genes: 1600_._23_._peg_._1337

pyruvate fermentation to opines
1. N-(D-1-carboxyethyl)-beta-alanine:NAD+ oxidoreductase (beta-alanine-forming), EC 1.5.1.26
   H2O + NAD + beta-Alanopine <-> NADH + Pyruvate + H+ + beta-Alanine  (cytosol)
   Genes: 1600_._23_._peg_._924

Streptomycin biosynthesis
1. dTDPglucose 4,6-hydro-lyase, EC 4.2.1.46
   dTDPglucose -> H2O + dTDP-4-oxo-6-deoxy-D-glucose  (cytosol)
   Genes: 1600_._23_._peg_._891
2. ATP:streptomycin 6-phosphotransferase, EC 2.7.1.72
   ATP + Streptomycin <-> ADP + Streptomycin 6-phosphate  (cytosol)
   Genes: 1600_._23_._peg_._53 or 1600_._23_._peg_._54

Phenylalanine metabolism
1. acetaldehyde:NAD+ oxidoreductase (CoA-acetylating), EC 1.2.1.10
   NAD + CoA + Acetaldehyde <-> NADH + Acetyl-CoA + H+  (cytosol)
   Genes: 1600_._23_._peg_._841

Fatty Acid Degradation
1. Acetyl-CoA:acetyl-CoA C-acetyltransferase, EC 2.3.1.9
   2 Acetyl-CoA <-> CoA + Acetoacetyl-CoA  (cytosol)
   Genes: 1600_._23_._peg_._182 or 1600_._23_._peg_._182
2. primary_alcohol:NAD+ oxidoreductase, EC 1.1.1.1, 1.1.1.71
   NAD + 1-Alcohol <-> NADH + H+ + RCHO  (cytosol)
   Genes: 1600_._23_._peg_._841

poly(ribitol phosphate) wall teichoic acid biosynthesis I (B. subtilis)
1. UDP-N-acetyl-D-mannosamine:N-acetyl-beta-D-glucosaminyldiphosphoundecaprenol beta-1,4-N-acetylmannosaminyltransferase, EC 2.4.1.187
   UDP-N-acetyl-D-mannosamine + Undecaprenyl diphospho N-acetyl-glucosamine <-> UDP + N-Acetyl-beta-D-mannosaminyl-1,4-N-acetyl-D- glucosaminyldiphosphoundecaprenol  (cytosol)
   Genes: 1600_._23_._peg_._1126

Steroid biosynthesis
1. rxn07312, EC 2.1.1.41
   S-Adenosyl-L-methionine + Cycloartenol <-> S-Adenosyl-homocysteine + H+ + 24-Methylenecycloartanol  (cytosol)
   Genes: 1600_._23_._peg_._923
2. S-Adenosyl-L-methionine:zymosterol C-methyltransferase, EC 2.1.1.41
   S-Adenosyl-L-methionine + Zymosterol <-> S-Adenosyl-homocysteine + H+ + Fecosterol  (cytosol)
   Genes: 1600_._23_._peg_._923

Sphingolipid metabolism
1. Sphingomyelin cholinephosphohydrolase, EC 3.1.4.12
   H2O + Sphingomyelin <-> H+ + Ceramide + Phosphocholine  (cytosol)
   Genes: 1600_._23_._peg_._541

fructan biosynthesis
1. sucrose:sucrose 1'-beta-D-fructosyltransferase, EC 2.4.1.99
   2 Sucrose <-> D-Glucose + 1F-beta-D-Fructosylsucrose  (cytosol)
   Genes: 1600_._23_._peg_._1123 or 1600_._23_._peg_._1360

glycerol degradation I
1. glycerol transport in/out via diffusion reversible
   Glycerol [cytosol] <-> Glycerol [extracellular]
   Genes: 1600_._23_._peg_._39

citrate lyase activation
1. ATP:3'-dephospho-CoA 5-triphosphoribosyltransferase, EC 2.4.2.52, 2.7.8.25
   ATP + Dephospho-CoA <-> Adenine + 2'-(5''-triphosphoribosyl)-3'-dephospho-CoA  (cytosol)
   Genes: 1600_._23_._peg_._1270

Clavulanic acid biosynthesis
1. rxn03762, EC 2.5.1.66
   L-Arginine + Glyceraldehyde3-phosphate <-> Phosphate + H+ + L-N2-(2-Carboxyethyl)arginine  (cytosol)
   Genes: 1600_._23_._peg_._332

Riboflavin metabolism
1. ATP:riboflavin 5'-phosphotransferase, EC 2.7.1.26
   ATP + Riboflavin <-> ADP + FMN + H+  (cytosol)
   Genes: (1600_._23_._peg_._575 or 1600_._23_._peg_._892) and (1600_._23_._peg_._575 or 1600_._23_._peg_._892)
2. ATP:FMN adenylyltransferase, EC 2.7.7.2
   ATP + FMN -> PPi + FAD  (cytosol)
   Genes: (1600_._23_._peg_._575 or 1600_._23_._peg_._892) and (1600_._23_._peg_._575 or 1600_._23_._peg_._892)

Carbon fixation in photosynthetic organisms
1. Sedoheptulose 1,7-bisphosphate D-glyceraldehyde-3-phosphate-lyase, EC 4.1.2.-, 4.1.2.13
   Sedoheptulose 1,7-bisphosphate <-> Glycerone-phosphate + D-Erythrose4-phosphate  (cytosol)
   Genes: 1600_._23_._peg_._1318
2. D-fructose-6-phosphate D-erythrose-4-phosphate-lyase (adding phosphate; acetyl-phosphate-forming), EC 4.1.2.22
   Phosphate + D-fructose-6-phosphate -> H2O + Acetylphosphate + D-Erythrose4-phosphate  (cytosol)
   Genes: 1600_._23_._peg_._979

Synthesis and degradation of ketone bodies
1. acetyl-CoA:acetoacetyl-CoA C-acetyltransferase (thioester-hydrolysing, carboxymethyl-forming), EC 2.3.3.10, 4.1.3.5
   H2O + Acetyl-CoA + Acetoacetyl-CoA -> CoA + H+ + HMG-CoA  (cytosol)
   Genes: 1600_._23_._peg_._184 or 1600_._23_._peg_._379

Ether lipid metabolism
1. rxn07261, EC 2.7.8.1
   CMP + 2 H+ + Plasmenylethanolamine <-> CDPethanolamine + 1-Alkenyl-2-acylglycerol  (cytosol)
   Genes: 1600_._23_._peg_._201
2. CDPethanolamine:1-alkyl-2-acylglycerol ethanolaminephosphotransferase, EC 2.7.8.1
   CDPethanolamine + 1-Alkyl-2-acylglycerol <-> CMP + 2 H+ + 1-Alkyl-2-acylglycerophosphoethanolamine  (cytosol)
   Genes: 1600_._23_._peg_._201

Lysine degradation
1. 6-Amino-2-oxohexanoate cyclation
   2-Oxo-6-aminocaproate -> H2O + H+ + delta1-Piperideine-2-carboxylate  (cytosol)
2. N2-(D-1-carboxylethyl)-L-lysine:NADP+ oxidoreductase (L-lysine-forming), EC 1.5.1.16
   H2O + NADP + Lysopine <-> NADPH + Pyruvate + L-Lysine + H+  (cytosol)
   Genes: 1600_._23_._peg_._316

Taurine and hypotaurine metabolism
1. acetyl-CoA:phosphate acetyltransferase, EC 2.3.1.8
   Phosphate + Acetyl-CoA <-> CoA + Acetylphosphate  (cytosol)
   Genes: 1600_._23_._peg_._15

Flavone and flavonol biosynthesis
1. S-Adenosyl-L-methionine:5,7,4'-trihydroxyflavone 4'-O-methyltransferase, EC 2.1.1.75
   S-Adenosyl-L-methionine + Apigenin <-> S-Adenosyl-homocysteine + H+ + Acacetin  (cytosol)
   Genes: 1600_._23_._peg_._594

Butanoate metabolism
1. (R)-Acetoin racemase, EC 5.1.2.4
   ACTN <-> (S)-Acetoin  (cytosol)
   Genes: 1600_._23_._peg_._306

rubber biosynthesis
1. Farnesyl diphosphate:Isopentenyl diphosphate farnesyl cistransferase, EC 2.5.1.-
   Isopentenyldiphosphate + Farnesyldiphosphate -> PPi + H+ + trans,trans,cis-Geranylgeranyl diphosphate  (cytosol)
   Genes: 1600_._23_._peg_._587

Nitrogen metabolism
1. nitrite:NADP+ oxidoreductase, EC 1.7.1.2, 1.7.1.3
   H2O + NADP + Nitrite <-> NADPH + H+ + Nitrate  (cytosol)
   Genes: 1600_._23_._peg_._799

sophoraflavanone G biosynthesis
1. dimethylallyl-diphosphate:leachianone-G 2''-dimethylallyltransferase, EC 2.5.1.71
   DMAPP + Leachianone G <-> PPi + H+ + Sophoraflavanone G  (cytosol)
   Genes: 1600_._23_._peg_._1344

Naphthalene degradation
1. (2-naphthyl)methanol:NAD+ oxidoreductase, EC 1.1.1.1
   NAD + (2-Naphthyl)methanol <-> NADH + H+ + 2-Naphthaldehyde  (cytosol)
   Genes: 1600_._23_._peg_._841
2. 1-hydroxymethylnaphthalene:NAD+ oxidoreductase, EC 1.1.1.1
   NAD + 1-Naphthalenemethanol <-> NADH + H+ + 1-Naphthaldehyde  (cytosol)
   Genes: 1600_._23_._peg_._841

heterolactic fermentation
1. rxn11040, EC 1.1.1.343, 1.1.1.44
   NAD + 6-Phospho-D-gluconate <-> NADH + CO2 + D-Ribulose5-phosphate  (cytosol)
   Genes: 1600_._23_._peg_._1350

ATP biosynthesis
1. F(1)-ATPase, EC 3.6.3.14, 7.1.2.2
   ADP [cytosol] + Phosphate [cytosol] + 4 H+ [extracellular] <-> H2O [cytosol] + ATP [cytosol] + 3 H+ [cytosol]
   Genes: 1600_._23_._peg_._1262 and 1600_._23_._peg_._1263 and 1600_._23_._peg_._1264 and 1600_._23_._peg_._1265 and 1600_._23_._peg_._1266

D-Alanine metabolism
1. alanine racemase, EC 5.1.1.1
   L-Alanine <-> D-Alanine  (cytosol)
   Genes: 1600_._23_._peg_._1131 or (1600_._23_._peg_._247 or 1600_._23_._peg_._937)
2. D-AlanineD-Alanine ligase (ADP-forming), EC 6.3.2.4
   ATP + 2 D-Alanine -> ADP + Phosphate + H+ + Ala-Ala  (cytosol)

Lipopolysaccharide biosynthesis
1. CTP:3-deoxy-D-manno-octulosonate cytidylyltransferase, EC 2.7.7.38
   CTP + KDO -> PPi + H+ + CMP-KDO  (cytosol)
   Genes: 1600_._23_._peg_._586

superpathway of methylglyoxal degradation
1. D-lactate dehydrogenase, EC 1.1.-.-, 1.1.2.4, 1.1.5.-
   D-Lactate + Ubiquinone-8 -> Pyruvate + Ubiquinol-8  (cytosol)
   Genes: 1600_._23_._peg_._1098 or 1600_._23_._peg_._518

Carotenoid biosynthesis
1. violaxanthin-neoxanthin isomerase (epoxide-opening), EC 5.3.99.9
   Violaxanthin <-> Neoxanthin  (cytosol)
   Genes: 1600_._23_._peg_._1417 or 1600_._23_._peg_._146
2. violaxanthin-neoxanthin isomerase (epoxide-opening), EC 5.3.99.9
   9'-cis-Neoxanthin <-> 9-cis-Violaxanthin  (cytosol)
   Genes: 1600_._23_._peg_._1417 or 1600_._23_._peg_._146

Cyanoamino acid metabolism
1. (Z)-phenylacetaldehyde-oxime hydro-lyase, EC 4.99.1.7
   (Z)-Phenylacetaldehyde oxime <-> H2O + Benzyl cyanide  (cytosol)
   Genes: 1600_._23_._peg_._1131

Metabolism of xenobiotics by cytochrome P450
1. Trichloroethanol:NAD+ oxidoreductase, EC 1.1.1.1
   NADH + H+ + Chloral hydrate <-> H2O + NAD + Trichloroethanol  (cytosol)
   Genes: 1600_._23_._peg_._841

Glycerolipid metabolism
1. ATP:glycerol 3-phosphotransferase, EC 2.7.1.30
   ATP + Glycerol <-> ADP + H+ + Glycerol-3-phosphate  (cytosol)
   Genes: 1600_._23_._peg_._826
2. Glycerol:NAD+ oxidoreductase, EC 1.1.1.-, 1.1.1.1, 1.1.1.21
   NAD + Glycerol <-> NADH + H+ + D-Glyceraldehyde  (cytosol)
   Genes: 1600_._23_._peg_._841

Glycosphingolipid biosynthesis - ganglio series
1. CMP-N-acetylneuraminate:alpha-N-acetylneuraminyl-2,3-beta-D-galactoside alpha-2,8-N-acetylneuraminyltransferase, EC 2.4.99.8
   CMP-N-acetylneuraminate + GM3 <-> CMP + H+ + GD3  (cytosol)
   Genes: 1600_._23_._peg_._164

Benzoate degradation
1. 4-Carboxymuconolactone carboxy-lyase, EC 4.1.1.44
   H+ + 4-Carboxymuconolactone -> CO2 + 3-oxoadipate-enol-lactone  (cytosol)
   Genes: 1600_._23_._peg_._835
2. 4-hydroxybenzoate,NADH:oxygen oxidoreductase (1-hydroxylating, decarboxylating), EC 1.14.13.64
   H2O + NAD + CO2 + Quinol -> NADH + O2 + 2 H+ + 4-Hydroxybenzoate  (cytosol)

vicianin bioactivation
1. rxn02604, EC 3.2.1.119
   Mandelonitrile + Vicianose <-> H2O + (R)-Vicianin  (cytosol)
   Genes: 1600_._23_._peg_._1107

Drug metabolism - other enzymes
1. 5'-deoxy-5-fluorocytidine aminohydrolase, EC 3.5.4.5
   H2O + H+ + 5'-Deoxy-5-fluorocytidine <-> NH3 + Doxifluridine  (cytosol)
   Genes: 1600_._23_._peg_._161

C5-Branched dibasic acid metabolism
1. methyloxaloacetate carboxy-lyase (2-oxobutanoate-forming), EC 4.1.1.3
   CO2 + 2-Oxobutyrate <-> H+ + Methyloxaloacetate  (cytosol)
   Genes: 1600_._23_._peg_._764

Tyrosine metabolism
1. 4-Hydroxyphenylpyruvate:oxygen oxidoreductase (decarboxylating), EC 1.2.3.13
   O2 + 2 p-hydroxyphenylpyruvate <-> 2 CO2 + 2 4-Hydroxyphenylacetate  (cytosol)
   Genes: 1600_._23_._peg_._1349
2. 3,4-Dihydroxyphenylethyleneglycol:NAD+ oxidoreductase, EC 1.1.1.1
   NAD + 3,4-Dihydroxyphenylethyleneglycol <-> NADH + H+ + 3,4-Dihydroxymandelaldehyde  (cytosol)
   Genes: 1600_._23_._peg_._841

sedoheptulose bisphosphate bypass
1. ATP:Sedoheptulose 7-phosphate 1-phosphotransferase, EC 2.7.1.11
   ATP + Sedoheptulose7-phosphate <-> ADP + H+ + Sedoheptulose 1,7-bisphosphate  (cytosol)
   Genes: 1600_._23_._peg_._538 or (1600_._23_._peg_._53 or 1600_._23_._peg_._54)

pentose phosphate pathway (oxidative branch) I
1. D-glucose-6-phosphate:NADP+ 1-oxidoreductase, EC 1.1.1.363, 1.1.1.49
   NADP + D-glucose-6-phosphate <-> NADPH + H+ + 6-phospho-D-glucono-1-5-lactone  (cytosol)
   Genes: 1600_._23_._peg_._1216

Folate biosynthesis
1. 7,8-dihydropteroate:L-glutamate ligase (ADP-forming), EC 6.3.2.12, 6.3.2.17
   ATP + L-Glutamate + Dihydropteroate -> ADP + Phosphate + H+ + Dihydrofolate  (cytosol)
   Genes: 1600_._23_._peg_._188 and 1600_._23_._peg_._188
2. Tetrahydrofolate:L-glutamate gamma-ligase (ADP-forming), EC 6.3.2.17
   ATP + L-Glutamate + Tetrahydrofolate -> ADP + Phosphate + H+ + THF-L-glutamate  (cytosol)
   Genes: 1600_._23_._peg_._188 and 1600_._23_._peg_._188

superpathway of pentose and pentitol degradation
1. D-Arabinonate hydro-lyase, EC 4.2.1.5
   D-Arabinonate <-> H2O + 2-Dehydro-3-deoxy-D-xylonate  (cytosol)
   Genes: 1600_._23_._peg_._403

superpathway of chorismate metabolism
1. 1,4-dihydroxy-2-naphthoate octaprenyltransferase, EC 2.5.1.74
   1-4-Dihydroxy-2-naphthoate + Farnesylfarnesylgeraniol -> CO2 + PPi + 2-Demethylmenaquinol 8  (cytosol)

glycine betaine biosynthesis IV (from glycine)
1. S-adenosyl-L-methionine:N,N-dimethylglycine N-methyltransferase, EC 2.1.1.-, 2.1.1.157, 2.1.1.161
   S-Adenosyl-homocysteine + H+ + BET -> S-Adenosyl-L-methionine + Dimethylglycine  (cytosol)
2. S-adenosyl-L-methionine:sarcosine N-methyltransferase, EC 2.1.1.-, 2.1.1.156, 2.1.1.157
   S-Adenosyl-homocysteine + H+ + Dimethylglycine -> S-Adenosyl-L-methionine + Sarcosine  (cytosol)

enterobacterial common antigen biosynthesis
1. UDP-N-acetyl-D-glucosamine:undecaprenyl-phosphate N-acetyl-D-glucosamine phosphotransferase, EC 2.7.8.33
   UDP-N-acetylglucosamine + Undecaprenylphosphate -> UMP + Undecaprenyl diphospho N-acetyl-glucosamine  (cytosol)

choline-O-sulfate degradation
1. Choline sulfate sulfohydrolase, EC 3.1.6.6
   H2O + Choline sulfate -> Sulfate + H+ + Choline  (cytosol)

L-isoleucine degradation I
1. (S)-3-methyl-2-oxopentanoate:NAD+ 2-oxidoreductase (CoA-methylbutanoylating), EC 1.2.1.-, 1.2.1.25
   NAD + CoA + 3MOP -> NADH + CO2 + 2-Methylbutyryl-CoA  (cytosol)

L-leucine degradation I
1. 4-methyl-2-oxopentanoate:NAD+ oxidoreductase (CoA-mehtylpropanoylating), EC 1.2.1.25
   NAD + CoA + 4MOP -> NADH + CO2 + Isovaleryl-CoA  (cytosol)